# Nucleotide metabolism - Limimaricola variabilis
KEGG pathway lvr01232
Organism: Limimaricola variabilis (Prokaryotes > Bacteria > Alphaproteobacteria > Limimaricola)
Genes are placed on KEGG's reference pathway by orthology. The organism may not use every step.
Class: Pathway map

Guanine ribonucleotide biosynthesis, IMP => GDP,GTP (module M00050, complete in this genome):
1) IMP => Xanthosine 5'-phosphate. IMP + NAD+ + H2O <=> Xanthosine 5'-phosphate + NADH + H+ (R01130, EC 1.1.1.205). Catalysed by IMP dehydrogenase: guaB (T8T21_05065).
2) Xanthosine 5'-phosphate => GMP. ATP + Xanthosine 5'-phosphate + Ammonia <=> AMP + Diphosphate + GMP (R01230, EC 6.3.5.2). Catalysed by GMP synthase (glutamine-hydrolysing): guaA (T8T21_03650). Alternatively: ATP + Xanthosine 5'-phosphate + L-Glutamine + H2O <=> AMP + Diphosphate + GMP + L-Glutamate (R01231, EC 6.3.5.2). Catalysed by GMP synthase (glutamine-hydrolysing): guaA.
3) GMP <=> GDP. ATP + GMP <=> ADP + GDP (R00332, EC 2.7.4.8). Catalysed by guanylate kinase: gmk (T8T21_04235).
4) GDP <=> GTP. ATP + GDP <=> ADP + GTP (R00330, EC 2.7.4.6). Catalysed by nucleoside-diphosphate kinase: ndk (T8T21_03255).

Pyrimidine ribonucleotide biosynthesis, UMP => UDP/UTP,CDP/CTP (module M00052, complete in this genome):
1) UMP <=> UDP. ATP + UMP <=> ADP + UDP (R00158, EC 2.7.4.22). Catalysed by uridylate kinase: pyrH (T8T21_04640).
2) UDP <=> UTP. ATP + UDP <=> ADP + UTP (R00156, EC 2.7.4.6). Catalysed by nucleoside-diphosphate kinase: ndk.
3) UTP => CTP. ATP + UTP + Ammonia <=> ADP + Orthophosphate + CTP (R00571, EC 6.3.4.2). Catalysed by CTP synthase: T8T21_08800. Alternatively: ATP + UTP + L-Glutamine + H2O <=> ADP + Orthophosphate + CTP + L-Glutamate (R00573, EC 6.3.4.2). Catalysed by CTP synthase: T8T21_08800.
4) CTP <=> CDP. ATP + CDP <=> ADP + CTP (R00570, EC 2.7.4.6). Catalysed by nucleoside-diphosphate kinase: ndk.

Adenine ribonucleotide degradation, AMP => Urate (module M00958, complete in this genome):
1) AMP => IMP. Reaction R00181. No gene is listed for this step.
2) IMP => Inosine. IMP + H2O <=> Inosine + Orthophosphate (R01126, EC 3.1.3.5). Catalysed by 5'/3'-nucleotidase: surE (T8T21_06185); 5'-nucleotidase / UDP-sugar diphosphatase: T8T21_00155.
3) From the substrate of step 1: AMP => Adenosine. AMP + H2O <=> Adenosine + Orthophosphate (R00183, EC 3.1.3.5). Catalysed by 5'/3'-nucleotidase: surE; 5'-nucleotidase / UDP-sugar diphosphatase: T8T21_00155.
4) Adenosine => Inosine. Adenosine + H2O <=> Inosine + Ammonia (R01560, EC 3.5.4.4). Catalysed by adenosine deaminase: T8T21_00070; purine-nucleoside/S-methyl-5'-thioadenosine phosphorylase / adenosine deaminase: pgeF (T8T21_14410).
5) Inosine <=> Hypoxanthine. Inosine + Orthophosphate <=> Hypoxanthine + alpha-D-Ribose 1-phosphate (R01863, EC 2.4.2.1). Catalysed by purine-nucleoside phosphorylase: T8T21_09360; purine-nucleoside phosphorylase: deoD (T8T21_09400); purine-nucleoside/S-methyl-5'-thioadenosine phosphorylase / adenosine deaminase: pgeF.
6) Hypoxanthine => Xanthine. Hypoxanthine + NAD+ + H2O <=> Xanthine + NADH + H+ (R01768, EC 1.17.1.4). Catalysed by xanthine dehydrogenase YagR molybdenum-binding subunit: T8T21_14815; xanthine dehydrogenase YagS FAD-binding subunit: T8T21_14810; xanthine dehydrogenase small subunit: xdhA (T8T21_09135), xdhA (T8T21_19000); xanthine dehydrogenase large subunit: xdhB (T8T21_09140), xdhB (T8T21_18995); xanthine dehydrogenase YagT iron-sulfur-binding subunit: T8T21_14805.
7) Xanthine => Urate. Xanthine + NAD+ + H2O <=> Urate + NADH + H+ (R02103, EC 1.17.1.4). Catalysed by xanthine dehydrogenase YagR molybdenum-binding subunit: T8T21_14815; xanthine dehydrogenase YagS FAD-binding subunit: T8T21_14810; xanthine dehydrogenase small subunit: xdhA; xanthine dehydrogenase large subunit: xdhB; xanthine dehydrogenase YagT iron-sulfur-binding subunit: T8T21_14805.

Adenine ribonucleotide biosynthesis, IMP => ADP,ATP (module M00049, complete in this genome):
1) IMP => N6-(1,2-Dicarboxyethyl)-AMP. GTP + IMP + L-Aspartate <=> GDP + Orthophosphate + N6-(1,2-Dicarboxyethyl)-AMP (R01135, EC 6.3.4.4). Catalysed by adenylosuccinate synthase: T8T21_08790.
2) N6-(1,2-Dicarboxyethyl)-AMP => AMP. N6-(1,2-Dicarboxyethyl)-AMP <=> Fumarate + AMP (R01083, EC 4.3.2.2). Catalysed by adenylosuccinate lyase: purB (T8T21_05270).
3) AMP <=> ADP. ATP + AMP <=> 2 ADP (R00127, EC 2.7.4.3). Catalysed by adenylate kinase: T8T21_12505, T8T21_16020.
4) ADP <=> ATP. ATP + NDP <=> ADP + Nucleoside triphosphate (R00331, EC 2.7.4.6). Catalysed by nucleoside-diphosphate kinase: ndk.

Guanine ribonucleotide degradation, GMP => Urate (module M00959, complete in this genome):
1) GMP => Guanosine. GMP + H2O <=> Guanosine + Orthophosphate (R01227, EC 3.1.3.5). Catalysed by 5'/3'-nucleotidase: surE; 5'-nucleotidase / UDP-sugar diphosphatase: T8T21_00155.
2) Guanosine <=> Guanine. Guanosine + Orthophosphate <=> Guanine + alpha-D-Ribose 1-phosphate (R02147, EC 2.4.2.1). Catalysed by purine-nucleoside phosphorylase: T8T21_09360; purine-nucleoside phosphorylase: deoD; purine-nucleoside/S-methyl-5'-thioadenosine phosphorylase / adenosine deaminase: pgeF.
3) Guanine => Xanthine. Guanine + H2O <=> Xanthine + Ammonia (R01676, EC 3.5.4.3). Catalysed by guanine deaminase: guaD (T8T21_06775), guaD (T8T21_18980).
4) Xanthine => Urate. Reaction R02103 (T8T21_14815, T8T21_14810, xdhA, xdhB, T8T21_14805), as in step 7 of module M00958.

Deoxyribonucleotide biosynthesis, ADP/GDP/CDP/UDP => dATP/dGTP/dCTP/dUTP (module M00053, partly present):
1) ADP => dADP. dADP + Thioredoxin disulfide + H2O <=> Thioredoxin + ADP (R02017, EC 1.17.4.1). Catalysed by ribonucleoside-diphosphate reductase alpha chain: T8T21_09095.
2) dADP <=> dATP. ATP + dADP <=> ADP + dATP (R01137, EC 2.7.4.6). Catalysed by nucleoside-diphosphate kinase: ndk.
3) New starting compound: GDP => dGDP. dGDP + Thioredoxin disulfide + H2O <=> GDP + Thioredoxin (R02019, EC 1.17.4.1). Catalysed by ribonucleoside-diphosphate reductase alpha chain: T8T21_09095.
4) dGDP <=> dGTP. ATP + dGDP <=> ADP + dGTP (R01857, EC 2.7.4.6). Catalysed by nucleoside-diphosphate kinase: ndk.
5) New starting compound: CDP => dCDP. dCDP + Thioredoxin disulfide + H2O <=> Thioredoxin + CDP (R02024, EC 1.17.4.1). Catalysed by ribonucleoside-diphosphate reductase alpha chain: T8T21_09095.
6) dCDP <=> dCTP. ATP + dCDP <=> ADP + dCTP (R02326, EC 2.7.4.6). Catalysed by nucleoside-diphosphate kinase: ndk.
7) New starting compound: UDP <=> dUDP. dUDP + Thioredoxin disulfide + H2O <=> Thioredoxin + UDP (R02018, EC 1.17.4.1). Catalysed by ribonucleoside-diphosphate reductase alpha chain: T8T21_09095.
8) dUDP <=> dUTP. ATP + dUDP <=> ADP + dUTP (R02331, EC 2.7.4.6). Catalysed by nucleoside-diphosphate kinase: ndk.

Pyrimidine deoxyribonucleotide biosynthesis, UDP => dTTP (module M00938, partly present):
1) UDP <=> dUDP. Reaction R02018 (T8T21_09095), as in step 7 of module M00053.
2) dUDP <=> dUTP. Reaction R02331 (ndk), as in step 8 of module M00053.
3) dUTP => dUMP. dUTP + H2O <=> dUMP + Diphosphate (R02100, EC 3.6.1.23). Catalysed by dUTP diphosphatase: dut (T8T21_09240).
4) dUMP => dTMP. 5,10-Methylenetetrahydrofolate + dUMP + NADPH + H+ <=> Tetrahydrofolate + dTMP + NADP+ (R06613, EC 2.1.1.148). Catalysed by thymidylate synthase (FAD): thyX (T8T21_07675).
5) dTMP => dTDP. ATP + dTMP <=> ADP + dTDP (R02094, EC 2.7.4.9). Catalysed by dTMP kinase: tmk (T8T21_07335).
6) dTDP <=> dTTP. ATP + dTDP <=> ADP + dTTP (R02093, EC 2.7.4.6). Catalysed by nucleoside-diphosphate kinase: ndk.

Further reactions:
- AMP => Adenine. AMP + H2O <=> Adenine + D-Ribose 5-phosphate (R00182, EC 3.2.2.4). Catalysed by AMP nucleosidase: T8T21_10650.
- Adenine <=> AMP. AMP + Diphosphate <=> Adenine + 5-Phospho-alpha-D-ribose 1-diphosphate (R00190, EC 2.4.2.7). Catalysed by adenine phosphoribosyltransferase: T8T21_07000.
- Adenine => Hypoxanthine. Adenine + H2O <=> Hypoxanthine + Ammonia (R01244, EC 3.5.4.2). Catalysed by adenine deaminase: T8T21_10655.
- dGTP => Deoxyguanosine. dGTP + H2O <=> Deoxyguanosine + Triphosphate (R01856, EC 3.1.5.1). Catalysed by dGTPase: T8T21_03065.
- dGMP => Deoxyguanosine. dGMP + H2O <=> Deoxyguanosine + Orthophosphate (R01968, EC 3.1.3.5, 3.1.3.89). Catalysed by 5'/3'-nucleotidase: surE; 5'-nucleotidase: T8T21_11080; 5'-nucleotidase / UDP-sugar diphosphatase: T8T21_00155.
- Deoxyguanosine <=> Guanine. Deoxyguanosine + Orthophosphate <=> Guanine + 2-Deoxy-D-ribose 1-phosphate (R01969, EC 2.4.2.1). Catalysed by purine-nucleoside phosphorylase: T8T21_09360; purine-nucleoside phosphorylase: deoD.
- Guanine => GMP. GMP + Diphosphate <=> Guanine + 5-Phospho-alpha-D-ribose 1-diphosphate (R01229, EC 2.4.2.22). Catalysed by xanthine phosphoribosyltransferase: gpt (T8T21_01310).
- dGMP <=> dGDP. ATP + dGMP <=> ADP + dGDP (R02090, EC 2.7.4.8). Catalysed by guanylate kinase: gmk.
- Uracil => UMP. UMP + Diphosphate <=> Uracil + 5-Phospho-alpha-D-ribose 1-diphosphate (R00966, EC 2.4.2.9). Catalysed by uracil phosphoribosyltransferase: upp (T8T21_00075).
- UMP => Uridine. UMP + H2O <=> Uridine + Orthophosphate (R00963, EC 3.1.3.5). Catalysed by 5'/3'-nucleotidase: surE; 5'-nucleotidase / UDP-sugar diphosphatase: T8T21_00155.
- CMP => Cytidine. CMP + H2O <=> Cytidine + Orthophosphate (R00511, EC 3.1.3.5). Catalysed by 5'/3'-nucleotidase: surE; 5'-nucleotidase / UDP-sugar diphosphatase: T8T21_00155.
- CMP <=> CDP. ATP + CMP <=> ADP + CDP (R00512, EC 2.7.4.25). Catalysed by CMP/dCMP kinase: T8T21_14500.
- Cytidine => Uridine. Cytidine + H2O <=> Uridine + Ammonia (R01878, EC 3.5.4.5). Catalysed by cytidine deaminase: T8T21_00055, T8T21_09225.
- dUMP => dUDP. ATP + dUMP <=> ADP + dUDP (R02098, EC 2.7.4.9). Catalysed by dTMP kinase: tmk.
- dUMP => Deoxyuridine. dUMP + H2O <=> Deoxyuridine + Orthophosphate (R02102, EC 3.1.3.5, 3.1.3.89). Catalysed by 5'/3'-nucleotidase: surE; 5'-nucleotidase: T8T21_11080; 5'-nucleotidase / UDP-sugar diphosphatase: T8T21_00155.
- Deoxyuridine => dUMP. ATP + Deoxyuridine <=> ADP + dUMP (R02099, EC 2.7.1.21). Catalysed by thymidine kinase: T8T21_15575.
- dCMP => Deoxycytidine. dCMP + H2O <=> Deoxycytidine + Orthophosphate (R01664, EC 3.1.3.5, 3.1.3.89). Catalysed by 5'/3'-nucleotidase: surE; 5'-nucleotidase: T8T21_11080; 5'-nucleotidase / UDP-sugar diphosphatase: T8T21_00155.
- dCMP <=> dCDP. ATP + dCMP <=> ADP + dCDP (R01665, EC 2.7.4.25). Catalysed by CMP/dCMP kinase: T8T21_14500.
- Deoxycytidine => Deoxyuridine. Deoxycytidine + H2O <=> Deoxyuridine + Ammonia (R02485, EC 3.5.4.5). Catalysed by cytidine deaminase: T8T21_00055, T8T21_09225.
- dCTP => dUTP. dCTP + H2O <=> dUTP + Ammonia (R02325, EC 3.5.4.13). Catalysed by dCTP deaminase: T8T21_03105.
- dTMP => Thymidine. dTMP + H2O <=> Thymidine + Orthophosphate (R01569, EC 3.1.3.5, 3.1.3.89). Catalysed by 5'/3'-nucleotidase: surE; 5'-nucleotidase: T8T21_11080; 5'-nucleotidase / UDP-sugar diphosphatase: T8T21_00155.
- Thymidine => dTMP. ATP + Thymidine <=> ADP + dTMP (R01567, EC 2.7.1.21). Catalysed by thymidine kinase: T8T21_15575.
- Thymidine <=> Thymine. Thymidine + Orthophosphate <=> Thymine + 2-Deoxy-D-ribose 1-phosphate (R01570, EC 2.4.2.4). Catalysed by thymidine phosphorylase: T8T21_00060.
- dTTP => dTMP. dTTP + H2O <=> dTMP + Diphosphate (R11323, EC 3.6.1.9, 3.6.1.-). Catalysed by nucleoside triphosphate diphosphatase: mazG (T8T21_03170); nucleoside triphosphate pyrophosphatase: T8T21_11325, T8T21_14630.
- Adenosine <=> Adenine. Adenosine + Orthophosphate <=> Adenine + alpha-D-Ribose 1-phosphate (R01561, EC 2.4.2.1). Catalysed by purine-nucleoside phosphorylase: T8T21_09360; purine-nucleoside phosphorylase: deoD; purine-nucleoside/S-methyl-5'-thioadenosine phosphorylase / adenosine deaminase: pgeF.
- Xanthine => Xanthosine 5'-phosphate. Xanthosine 5'-phosphate + Diphosphate <=> Xanthine + 5-Phospho-alpha-D-ribose 1-diphosphate (R02142, EC 2.4.2.22). Catalysed by xanthine phosphoribosyltransferase: gpt.
- Xanthosine 5'-phosphate => Xanthosine. Xanthosine 5'-phosphate + H2O <=> Xanthosine + Orthophosphate (R02719, EC 3.1.3.5). Catalysed by 5'/3'-nucleotidase: surE; 5'-nucleotidase / UDP-sugar diphosphatase: T8T21_00155.
- Xanthosine <=> Xanthine. Xanthosine + Orthophosphate <=> Xanthine + alpha-D-Ribose 1-phosphate (R02297, EC 2.4.2.1). Catalysed by purine-nucleoside phosphorylase: T8T21_09360; purine-nucleoside phosphorylase: deoD.
- ATP => AMP. ATP + H2O <=> AMP + Diphosphate (R00087, EC 3.6.1.9). Catalysed by nucleoside triphosphate diphosphatase: mazG.
- GTP => GMP. GTP + H2O <=> GMP + Diphosphate (R00426, EC 3.6.1.9). Catalysed by nucleoside triphosphate diphosphatase: mazG.
- UTP => UMP. UTP + H2O <=> UMP + Diphosphate (R00662, EC 3.6.1.9, 3.6.1.-). Catalysed by nucleoside triphosphate diphosphatase: mazG; nucleoside triphosphate pyrophosphatase: T8T21_11325, T8T21_14630.
- CTP => CMP. CTP + H2O <=> CMP + Diphosphate (R00515, EC 3.6.1.9, 3.6.1.-). Catalysed by nucleoside triphosphate diphosphatase: mazG; nucleoside triphosphate pyrophosphatase: T8T21_11325, T8T21_14630.
- XTP => Xanthosine 5'-phosphate. XTP + H2O <=> Xanthosine 5'-phosphate + Diphosphate (R02720, EC 3.6.1.66). Catalysed by XTP/dITP diphosphohydrolase: rdgB (T8T21_11280).
- dIDP <=> dITP. ATP + dIDP <=> ADP + dITP (R03530, EC 2.7.4.6). Catalysed by nucleoside-diphosphate kinase: ndk.
- dITP => 2'-Deoxyinosine 5'-phosphate. dITP + H2O <=> 2'-Deoxyinosine 5'-phosphate + Diphosphate (R03531, EC 3.6.1.66). Catalysed by XTP/dITP diphosphohydrolase: rdgB.
- 2'-Deoxyinosine 5'-phosphate => Deoxyinosine. 2'-Deoxyinosine 5'-phosphate + H2O <=> Deoxyinosine + Orthophosphate (R12958, EC 3.1.3.5, 3.1.3.89). Catalysed by 5'/3'-nucleotidase: surE; 5'-nucleotidase: T8T21_11080; 5'-nucleotidase / UDP-sugar diphosphatase: T8T21_00155.
- Deoxyinosine <=> Hypoxanthine. Deoxyinosine + Orthophosphate <=> Hypoxanthine + 2-Deoxy-D-ribose 1-phosphate (R02748, EC 2.4.2.1). Catalysed by purine-nucleoside phosphorylase: T8T21_09360; purine-nucleoside phosphorylase: deoD.
- IDP <=> ITP. ATP + IDP <=> ADP + ITP (R00722, EC 2.7.4.6). Catalysed by nucleoside-diphosphate kinase: ndk.
- dAMP <=> dADP. ATP + dAMP <=> ADP + dADP (R01547, EC 2.7.4.3). Catalysed by adenylate kinase: T8T21_12505, T8T21_16020.
- dAMP => Deoxyadenosine. dAMP + H2O <=> Deoxyadenosine + Orthophosphate (R02088, EC 3.1.3.5, 3.1.3.89). Catalysed by 5'/3'-nucleotidase: surE; 5'-nucleotidase: T8T21_11080; 5'-nucleotidase / UDP-sugar diphosphatase: T8T21_00155.
- Deoxyadenosine => Deoxyinosine. Deoxyadenosine + H2O <=> Deoxyinosine + Ammonia (R02556, EC 3.5.4.4). Catalysed by adenosine deaminase: T8T21_00070.
- Deoxyadenosine <=> Adenine. Deoxyadenosine + Orthophosphate <=> Adenine + 2-Deoxy-D-ribose 1-phosphate (R02557, EC 2.4.2.1). Catalysed by purine-nucleoside phosphorylase: T8T21_09360; purine-nucleoside phosphorylase: deoD.

Modules complete in this genome:
- Adenine ribonucleotide biosynthesis, IMP => ADP,ATP (M00049)
- Guanine ribonucleotide biosynthesis, IMP => GDP,GTP (M00050)
- Pyrimidine ribonucleotide biosynthesis, UMP => UDP/UTP,CDP/CTP (M00052)
- Guanine ribonucleotide degradation, GMP => Urate (M00959)
- Adenine ribonucleotide degradation, AMP => Urate (M00958)
